SRR9220391.asm1 (Gibbons-Lab/2021_microbiome_course_data): Purine and Pyrimidine Biosynthesis
Organism: an organism or community that the file does not name
31 reactions and 35 genes.
The model file names no subsystems; reactions are grouped by the subsystem or pathway that their identifiers have in BiGG, VMH, KEGG or MetaCyc, so a group may be only a fragment of its pathway.

1. Phosphoribosylaminoimidazole carboxylase (mutase rxn) (AIRC3), EC 5.4.99.18
   5-amino-1-(5-phospho-D-ribosyl)imidazole-4-carboxylate ⇌ 5-phosphoribosyl-5-carboxyaminoimidazole  (cytosol)
   Genes: k141_96_47

2. Aminoimidazole riboside kinase (AIRSK)
   Aminoimidazole-riboside + ATP → ADP + 5-amino-1-(5-phospho-D-ribosyl)imidazole + 3 H+  (cytosol)
   Genes: k141_100_96

3. Phosphoribosylaminoimidazole carboxylase (AIRC2), EC 6.3.4.18
   5-amino-1-(5-phospho-D-ribosyl)imidazole + ATP + Bicarbonate → 5-phosphoribosyl-5-carboxyaminoimidazole + ADP + H+ + Phosphate  (cytosol)
   Genes: k141_96_48

4. Aspartate carbamoyltransferase (ASPCT), EC 2.1.3.2
   L-Aspartate + Carbamoyl phosphate → N-Carbamoyl-L-aspartate + H+ + Phosphate  (cytosol)
   Genes: k141_149_109 or k141_51_104 or (k141_149_108 and k141_149_109)

5. Dihydroorotase (DHORTS), EC 3.5.2.3
   (S)-Dihydroorotate + H2O ⇌ N-Carbamoyl-L-aspartate + H+  (cytosol)
   Genes: k141_149_109 or k141_149_150 or k141_15_90 or k141_79_11

6. CTP synthase (glutamine) (CTPS2), EC 6.3.4.2
   ATP + L-Glutamine + H2O + UTP → ADP + CTP + L-Glutamate + 2 H+ + Phosphate  (cytosol)
   Genes: k141_49_124

7. Dihydoorotic acid dehydrogenase (quinone8) (DHORD2)
   (S)-Dihydroorotate + Ubiquinone-8 → Orotate + Ubiquinol-8  (cytosol)
   Genes: k141_29_90

8. Orotate phosphoribosyltransferase (ORPT), EC 2.4.2.10
   Orotidine 5'-phosphate + Diphosphate ⇌ Orotate + 5-Phospho-alpha-D-ribose 1-diphosphate  (cytosol)
   Genes: k141_184_31

9. Glutamine phosphoribosyldiphosphate amidotransferase (GLUPRT), EC 2.4.2.14
   L-Glutamine + H2O + 5-Phospho-alpha-D-ribose 1-diphosphate → L-Glutamate + Diphosphate + 5-Phospho-beta-D-ribosylamine  (cytosol)
   Genes: k141_100_60

10. Phosphoribosylglycinamide synthase (PRAGSr), EC 6.3.4.13
   ATP + Glycine + 5-Phospho-beta-D-ribosylamine ⇌ ADP + N1-(5-Phospho-D-ribosyl)glycinamide + H+ + Phosphate  (cytosol)
   Genes: k141_55_2

11. Phosphoribosylglycinamide formyltransferase (GARFT), EC 2.1.2.2
   10-Formyltetrahydrofolate + N1-(5-Phospho-D-ribosyl)glycinamide ⇌ N2-Formyl-N1-(5-phospho-D-ribosyl)glycinamide + H+ + 5,6,7,8-Tetrahydrofolate  (cytosol)
   Genes: k141_100_219 or k141_213_49 or k141_55_2

12. Phosphoribosylformylglycinamidine synthase (PRFGS), EC 6.3.5.3
   ATP + N2-Formyl-N1-(5-phospho-D-ribosyl)glycinamide + L-Glutamine + H2O → ADP + 2-(Formamido)-N1-(5-phospho-D-ribosyl)acetamidine + L-Glutamate + 2 H+ + Phosphate  (cytosol)
   Genes: k141_168_16

13. Phosphoribosylaminoimidazole synthase (PRAIS), EC 6.3.3.1
   ATP + 2-(Formamido)-N1-(5-phospho-D-ribosyl)acetamidine → ADP + 5-amino-1-(5-phospho-D-ribosyl)imidazole + H+ + Phosphate  (cytosol)
   Genes: k141_100_218 or k141_55_2

14. Phosphoribosylaminoimidazolecarboxamide formyltransferase (AICART), EC 2.1.2.3
   10-Formyltetrahydrofolate + 5-Amino-1-(5-Phospho-D-ribosyl)imidazole-4-carboxamide ⇌ 5-Formamido-1-(5-phospho-D-ribosyl)imidazole-4-carboxamide + 5,6,7,8-Tetrahydrofolate  (cytosol)
   Genes: k141_55_1

15. IMP cyclohydrolase (IMPC), EC 2.1.2.3, 3.5.4.10
   H2O + IMP ⇌ 5-Formamido-1-(5-phospho-D-ribosyl)imidazole-4-carboxamide  (cytosol)
   Genes: k141_55_1

16. GAR transformylase-T (GART), EC 2.1.2.-
   ATP + Formate + N1-(5-Phospho-D-ribosyl)glycinamide → ADP + N2-Formyl-N1-(5-phospho-D-ribosyl)glycinamide + H+ + Phosphate  (cytosol)
   Genes: k141_100_219 or k141_213_49

17. Dihydroorotic acid (menaquinone-8) (DHORD5)
   (S)-Dihydroorotate + Menaquinone 8 → Menaquinol 8 + Orotate  (cytosol)
   Genes: k141_29_90

18. Dihydoorotic acid dehydrogenase  irreversible (DHORDi), EC 1.3.99.11
   (S)-Dihydroorotate + O2 → Hydrogen peroxide + Orotate  (cytosol)
   Genes: k141_125_99 or k141_29_90

19. Orotidine-5'-phosphate decarboxylase (OMPDC), EC 4.1.1.23
   H+ + Orotidine 5'-phosphate → CO2 + UMP  (cytosol)
   Genes: k141_184_31 or k141_5_62

20. Phosphoribosylaminoimidazolesuccinocarboxamide synthase (PRASCSi), EC 6.3.2.6
   5-amino-1-(5-phospho-D-ribosyl)imidazole-4-carboxylate + L-Aspartate + ATP → (S)-2-[5-Amino-1-(5-phospho-D-ribosyl)imidazole-4-carboxamido]succinate + ADP + H+ + Phosphate  (cytosol)
   Genes: k141_100_194

21. Adenylosuccinate lyase (ADSL2r), EC 4.3.2.2
   (S)-2-[5-Amino-1-(5-phospho-D-ribosyl)imidazole-4-carboxamido]succinate ⇌ 5-Amino-1-(5-Phospho-D-ribosyl)imidazole-4-carboxamide + Fumarate  (cytosol)
   Genes: k141_15_21

22. Adenylsuccinate lyase (ADSL1r), EC 4.3.2.2
   N6-(1,2-Dicarboxyethyl)-AMP ⇌ AMP + Fumarate  (cytosol)
   Genes: k141_15_21

23. Fumarate dependent DHORD (DHORDfum), EC 1.3.98.1
   (S)-Dihydroorotate + Fumarate → Orotate + Succinate  (cytosol)
   Genes: k141_29_90

24. Pseudouridine kinase (PSURIK)
   ATP + Pseudouridine → ADP + H+ + Pseudouridine 5 phosphate  (cytosol)
   Genes: k141_125_118

25. YUMP synthetase (YUMPS)
   Alpha-D-Ribose 5-phosphate + Uracil ⇌ H2O + Pseudouridine 5 phosphate  (cytosol)
   Genes: k141_125_117 or k141_175_194 or k141_51_80 or (k141_125_136 and k141_16_3 and k141_41_6)

26. Adenylosuccinate synthase (ADSS), EC 6.3.4.4
   L-Aspartate + GTP + IMP → N6-(1,2-Dicarboxyethyl)-AMP + GDP + 2 H+ + Phosphate  (cytosol)
   Genes: k141_149_41

27. Guanylate kinase  GMPdATP (GK2), EC 2.7.4.8
   DATP + GMP ⇌ DADP + GDP  (cytosol)
   Genes: k141_184_25

28. GMP reductase (GMPR), EC 1.7.1.7
   GMP + 2 H+ + NADPH → IMP + NADP+ + Ammonium  (cytosol)
   Genes: k141_51_36

29. IMP dehydrogenase (IMPD), EC 1.1.1.205
   H2O + IMP + NAD+ → H+ + NADH + Xanthosine 5'-phosphate  (cytosol)
   Genes: k141_100_228

30. GMP synthase (GMPS), EC 6.3.5.2
   ATP + Ammonium + Xanthosine 5'-phosphate → AMP + GMP + 2 H+ + Diphosphate  (cytosol)
   Genes: k141_100_227

31. GMP synthase (GMPS2), EC 6.3.5.2
   ATP + L-Glutamine + H2O + Xanthosine 5'-phosphate → AMP + L-Glutamate + GMP + 2 H+ + Diphosphate  (cytosol)
   Genes: k141_100_227

Genes: k141_15_21, k141_149_41, k141_55_1, k141_96_48, k141_96_47, k141_100_96, k141_149_109, k141_51_104, k141_149_108, k141_49_124, k141_29_90, k141_125_99, k141_149_150, k141_15_90, k141_79_11, k141_100_219, k141_213_49, k141_55_2, k141_184_25, k141_100_60, k141_51_36, k141_100_227, k141_100_228, k141_184_31, k141_5_62, k141_100_218, k141_100_194, k141_168_16, k141_125_118, k141_125_117, k141_175_194, k141_51_80, k141_125_136, k141_16_3, k141_41_6